Cardiolipin Biosynthesis CL(18:2(9Z,12Z)/18:2(9Z,12Z)/22:6(4Z,7Z,10Z,13Z,16Z,19Z)/18:0) (SMP0029444, PW030321)

Organism: Homo sapiens
Category: Metabolic

Summary
Cardiolipin (CL) is an important component of the inner mitochondrial membrane where it constitutes about 20% of the total lipid composition. It is essential for the optimal function of numerous enzymes that are involved in mitochondrial energy metabolism. (Wikipedia) Cardiolipin biosynthesis occurs mainly in the mitochondria, but there also exists an alternative synthesis route for CDP-diacylglycerol that takes place in the endoplasmic reticulum. This second route may supplement this pathway. All membrane-localized enzymes are coloured dark green in the image. First, dihydroxyacetone phosphate (or glycerone phosphate) from glycolysis is used by the cytosolic enzyme glycerol-3-phosphate dehydrogenase [NAD(+)] to synthesize sn-glycerol 3-phosphate. Second, the mitochondrial outer membrane enzyme glycerol-3-phosphate acyltransferase esterifies an acyl-group to the sn-1 position of sn-glycerol 3-phosphate to form 1-acyl-sn-glycerol 3-phosphate (lysophosphatidic acid or LPA). Third, the enzyme 1-acyl-sn-glycerol-3-phosphate acyltransferase converts LPA into phosphatidic acid (PA or 1,2-diacyl-sn-glycerol 3-phosphate) by esterifying an acyl-group to the sn-2 position of the glycerol backbone. PA is then transferred to the inner mitochondrial membrane to continue cardiolipin synthesis. Fourth, magnesium-dependent phosphatidate cytidylyltransferase catalyzes the conversion of PA into CDP-diacylglycerol. Fifth, CDP-diacylglycerol--glycerol-3-phosphate 3-phosphatidyltransferase synthesizes phosphatidylglycerophosphate (PGP). Sixth, phosphatidylglycerophosphatase and protein-tyrosine phosphatase dephosphorylates PGP to form phosphatidylglycerol (PG). Last, cardiolipin synthase catalyzes the synthesis of cardiolipin by transferring a phosphatidyl group from a second CDP-diacylglycerol to PG. It requires a divalent metal cation cofactor.

Steps
1. NADH + Dihydroxyacetone phosphate + Hydrogen Ion => NAD + Glycerol 3-phosphate; enzyme: Glycerol-3-phosphate dehydrogenase [NAD(+)], cytoplasmic (GPD1)
2. Linoleoyl-CoA + Glycerol 3-phosphate => Coenzyme A + LPA(18:2(9Z,12Z)/0:0); enzyme: Glycerol-3-phosphate acyltransferase 1, mitochondrial (GPAM)
3. Linoleoyl-CoA + LPA(18:2(9Z,12Z)/0:0) => Coenzyme A + PA(18:2(9Z,12Z)/18:2(9Z,12Z)); enzyme: 1-acyl-sn-glycerol-3-phosphate acyltransferase epsilon (AGPAT5)
4. Cytidine triphosphate + PA(18:2(9Z,12Z)/18:2(9Z,12Z)) => CDP-DG(18:2(9Z,12Z)/18:2(9Z,12Z)) + Pyrophosphate; enzyme: Phosphatidate cytidylyltransferase 2 (CDS2); EC 2.7.7.41
5. CDP-DG(18:2(9Z,12Z)/18:2(9Z,12Z)) + Glycerol 3-phosphate => Cytidine monophosphate + PGP(18:2(9Z,12Z)/18:2(9Z,12Z)); enzyme: CDP-diacylglycerol--glycerol-3-phosphate 3-phosphatidyltransferase, mitochondrial (PGS1); EC 2.7.8.5
6. Water + PGP(18:2(9Z,12Z)/18:2(9Z,12Z)) => Phosphate + PG(18:2(9Z,12Z)/18:2(9Z,12Z)); enzyme: Phosphatidylglycerophosphatase and protein-tyrosine phosphatase 1 (PTPMT1)
7. PG(18:2(9Z,12Z)/18:2(9Z,12Z)) + CDP-DG(22:6(4Z,7Z,10Z,13Z,16Z,19Z)/18:0) => CL(18:2(9Z,12Z)/18:2(9Z,12Z)/22:6(4Z,7Z,10Z,13Z,16Z,19Z)/18:0) + Cytidine monophosphate; enzyme: Cardiolipin synthase (CRLS1)

Linked pathways
Glycolysis via Dihydroxyacetone phosphate

Proteins
Phosphatidate cytidylyltransferase 2 (CDS2, O95674); Cardiolipin synthase (CRLS1, Q9UJA2); CDP-diacylglycerol--glycerol-3-phosphate 3-phosphatidyltransferase, mitochondrial (PGS1, Q32NB8); Glycerol-3-phosphate acyltransferase 1, mitochondrial (GPAM, Q9HCL2); Glycerol-3-phosphate dehydrogenase [NAD(+)], cytoplasmic (GPD1, P21695); Phosphatidylglycerophosphatase and protein-tyrosine phosphatase 1 (PTPMT1, Q8WUK0); 1-acyl-sn-glycerol-3-phosphate acyltransferase epsilon (AGPAT5, Q9NUQ2)

Metabolites
CDP-DG(18:2(9Z,12Z)/18:2(9Z,12Z)); CDP-DG(22:6(4Z,7Z,10Z,13Z,16Z,19Z)/18:0); CL(18:2(9Z,12Z)/18:2(9Z,12Z)/22:6(4Z,7Z,10Z,13Z,16Z,19Z)/18:0); Coenzyme A; Cytidine monophosphate; Cytidine triphosphate; Dihydroxyacetone phosphate; Glycerol 3-phosphate; Hydrogen Ion; LPA(18:2(9Z,12Z)/0:0); Linoleoyl-CoA; NAD; NADH; PA(18:2(9Z,12Z)/18:2(9Z,12Z)); PG(18:2(9Z,12Z)/18:2(9Z,12Z)); PGP(18:2(9Z,12Z)/18:2(9Z,12Z)); Phosphate; Pyrophosphate; Water

References
PMID 16678169, PMID 21173190, PMID 22409430, PMID 18238778, PMID 16460752, PMID 24549054, PMID 7772607, PMID 14702039, PMID 17974005